Pathway: Phenylalanine, tyrosine and tryptophan biosynthesis - Salmonella enterica subsp. enterica serovar Typhi Ty21a
KEGG pathway sent00400
Organism: Salmonella enterica subsp. enterica serovar Typhi Ty21a (Prokaryotes > Bacteria > Enterobacteria > Salmonella)
Derived from the reference map by orthology, which does not show that the pathway is active here.
Class: Metabolism > Amino acid metabolism

## Shikimate pathway, phosphoenolpyruvate + erythrose-4P => chorismate (module M00022, complete in this genome)
1. Phosphoenolpyruvate + D-Erythrose 4-phosphate => 2-Dehydro-3-deoxy-D-arabino-heptonate 7-phosphate. Phosphoenolpyruvate + D-Erythrose 4-phosphate + H2O <=> 2-Dehydro-3-deoxy-D-arabino-heptonate 7-phosphate + Orthophosphate (R01826, EC 2.5.1.54). Catalysed by 3-deoxy-7-phosphoheptulonate synthase: TY21A_06235, TY21A_10765, TY21A_13285.
2. 2-Dehydro-3-deoxy-D-arabino-heptonate 7-phosphate => 3-Dehydroquinate. 2-Dehydro-3-deoxy-D-arabino-heptonate 7-phosphate <=> 3-Dehydroquinate + Orthophosphate (R03083, EC 4.2.3.4). Catalysed by 3-dehydroquinate synthase: aroB (TY21A_20445).
3. 3-Dehydroquinate <=> 3-Dehydroshikimate. 3-Dehydroquinate <=> 3-Dehydroshikimate + H2O (R03084, EC 4.2.1.10). Catalysed by 3-dehydroquinate dehydratase I: aroD (TY21A_06255).
4. 3-Dehydroshikimate <=> Shikimate. Shikimate + NADP+ <=> 3-Dehydroshikimate + NADPH + H+ (R02413, EC 1.1.1.25). Catalysed by shikimate dehydrogenase: aroE (TY21A_20880).
5. Shikimate => Shikimate 3-phosphate. ATP + Shikimate <=> ADP + Shikimate 3-phosphate (R02412, EC 2.7.1.71). Catalysed by shikimate kinase: aroL (TY21A_12575), aroK (TY21A_20440).
6. Shikimate 3-phosphate <=> 5-O-(1-Carboxyvinyl)-3-phosphoshikimate. Phosphoenolpyruvate + Shikimate 3-phosphate <=> Orthophosphate + 5-O-(1-Carboxyvinyl)-3-phosphoshikimate (R03460, EC 2.5.1.19). Catalysed by 3-phosphoshikimate 1-carboxyvinyltransferase: TY21A_09960.
7. 5-O-(1-Carboxyvinyl)-3-phosphoshikimate => Chorismate. 5-O-(1-Carboxyvinyl)-3-phosphoshikimate <=> Chorismate + Orthophosphate (R01714, EC 4.2.3.5). Catalysed by chorismate synthase: TY21A_02440.

## Tryptophan biosynthesis, chorismate => tryptophan (module M00023, complete in this genome)
1. Chorismate => Anthranilate. Chorismate + Ammonia <=> Anthranilate + Pyruvate + H2O (R00985, EC 4.1.3.27). Catalysed by anthranilate synthase component I: TY21A_08305; anthranilate synthase/phosphoribosyltransferase: TY21A_08310. Alternatively: Chorismate + L-Glutamine <=> Anthranilate + Pyruvate + L-Glutamate (R00986, EC 4.1.3.27). Catalysed by anthranilate synthase component I: TY21A_08305; anthranilate synthase/phosphoribosyltransferase: TY21A_08310.
2. Anthranilate <=> N-(5-Phospho-D-ribosyl)anthranilate. N-(5-Phospho-D-ribosyl)anthranilate + Diphosphate <=> Anthranilate + 5-Phospho-alpha-D-ribose 1-diphosphate (R01073, EC 2.4.2.18). Catalysed by anthranilate synthase/phosphoribosyltransferase: TY21A_08310.
3. N-(5-Phospho-D-ribosyl)anthranilate <=> 1-(2-Carboxyphenylamino)-1-deoxy-D-ribulose 5-phosphate (R03509, EC 5.3.1.24). Catalysed by indole-3-glycerol phosphate synthase / phosphoribosylanthranilate isomerase: TY21A_08315.
4. 1-(2-Carboxyphenylamino)-1-deoxy-D-ribulose 5-phosphate <=> Indoleglycerol phosphate. 1-(2-Carboxyphenylamino)-1-deoxy-D-ribulose 5-phosphate <=> Indoleglycerol phosphate + CO2 + H2O (R03508, EC 4.1.1.48). Catalysed by indole-3-glycerol phosphate synthase / phosphoribosylanthranilate isomerase: TY21A_08315.
5. Indoleglycerol phosphate <=> L-Tryptophan. L-Serine + Indoleglycerol phosphate <=> L-Tryptophan + D-Glyceraldehyde 3-phosphate + H2O (R02722, EC 4.2.1.20). Catalysed by tryptophan synthase alpha chain: trpA (TY21A_08325); tryptophan synthase beta chain: TY21A_08320.

## Phenylalanine biosynthesis, chorismate => phenylpyruvate => phenylalanine (module M00024, complete in this genome)
1. Chorismate <=> Prephenate (R01715, EC 5.4.99.5). Catalysed by chorismate mutase: TY21A_05815; chorismate mutase / prephenate dehydratase: pheA (TY21A_13270); chorismate mutase / prephenate dehydrogenase: tyrA (TY21A_13280).
2. Prephenate => Phenylpyruvate. Prephenate <=> Phenylpyruvate + H2O + CO2 (R01373, EC 4.2.1.51). Catalysed by chorismate mutase / prephenate dehydratase: pheA.
3. Phenylpyruvate <=> L-Phenylalanine. L-Phenylalanine + 2-Oxoglutarate <=> Phenylpyruvate + L-Glutamate (R00694, EC 2.6.1.1, 2.6.1.57, 2.6.1.9). Catalysed by aspartate aminotransferase: TY21A_09855; histidinol-phosphate aminotransferase: TY21A_04055; aromatic-amino-acid transaminase: TY21A_21115.

## Tyrosine biosynthesis, chorismate => HPP => tyrosine (module M00025, complete in this genome)
1. Chorismate <=> Prephenate. Reaction R01715 (TY21A_05815, pheA, tyrA), as in step 1 of module M00024.
2. Prephenate <=> 3-(4-Hydroxyphenyl)pyruvate. Prephenate + NAD+ <=> 3-(4-Hydroxyphenyl)pyruvate + CO2 + NADH + H+ (R01728, EC 1.3.1.12). Catalysed by chorismate mutase / prephenate dehydrogenase: tyrA.
3. 3-(4-Hydroxyphenyl)pyruvate <=> L-Tyrosine. L-Tyrosine + 2-Oxoglutarate <=> 3-(4-Hydroxyphenyl)pyruvate + L-Glutamate (R00734, EC 2.6.1.1, 2.6.1.57, 2.6.1.9). Catalysed by aspartate aminotransferase: TY21A_09855; histidinol-phosphate aminotransferase: TY21A_04055; aromatic-amino-acid transaminase: TY21A_21115.

## Further reactions
  Prephenate => L-Arogenate. Oxaloacetate + L-Arogenate <=> L-Aspartate + Prephenate (R01731, EC 2.6.1.57). Catalysed by aromatic-amino-acid transaminase: TY21A_21115.
  L-Arogenate => L-Phenylalanine. L-Arogenate <=> L-Phenylalanine + H2O + CO2 (R00691, EC 4.2.1.51). Catalysed by chorismate mutase / prephenate dehydratase: pheA.
  Indoleglycerol phosphate <=> Indole. Indoleglycerol phosphate <=> Indole + D-Glyceraldehyde 3-phosphate (R02340, EC 4.2.1.20). Catalysed by tryptophan synthase alpha chain: trpA; tryptophan synthase beta chain: TY21A_08320.
  Indole => L-Tryptophan. L-Serine + Indole <=> L-Tryptophan + H2O (R00674, EC 4.2.1.20). Catalysed by tryptophan synthase alpha chain: trpA; tryptophan synthase beta chain: TY21A_08320.

## Compounds on the reference map, across all species
Phosphoenolpyruvate; L-Tryptophan; L-Phenylalanine; L-Tyrosine; Anthranilate; 5-Phospho-alpha-D-ribose 1-diphosphate; Phenylpyruvate; 3,4-Dihydroxybenzoate; Chorismate; Prephenate; D-Erythrose 4-phosphate; Quinate; D-Fructose 1,6-bisphosphate; L-Aspartate 4-semialdehyde; Indole; Shikimate; 3-Hydroxybenzoate; L-Arogenate; 3-Dehydroquinate; D-Fructose 1-phosphate; 3-(4-Hydroxyphenyl)pyruvate; 5-O-(1-Carboxyvinyl)-3-phosphoshikimate; 1-(2-Carboxyphenylamino)-1-deoxy-D-ribulose 5-phosphate; 3-Dehydroshikimate; Shikimate 3-phosphate; Indoleglycerol phosphate; N-(5-Phospho-D-ribosyl)anthranilate; 2-Dehydro-3-deoxy-D-arabino-heptonate 7-phosphate; 6-Deoxy-5-ketofructose 1-phosphate; 2-Amino-3,7-dideoxy-D-threo-hept-6-ulosonic acid; L-Homophenylalanine; 2-Oxo-4-phenylbutyric acid; 2-Benzylmalic acid; 3-Benzylmalic acid; (4R,5R)-4,5-Dihydroxycyclohexa-1(6),2-diene-1-carboxylate

## Modules complete in this genome
  Shikimate pathway, phosphoenolpyruvate + erythrose-4P => chorismate (M00022)
  Tryptophan biosynthesis, chorismate => tryptophan (M00023)
  Phenylalanine biosynthesis, chorismate => phenylpyruvate => phenylalanine (M00024)
  Tyrosine biosynthesis, chorismate => HPP => tyrosine (M00025)

## Related pathways
  Glycolysis / Gluconeogenesis; Pentose phosphate pathway; Ubiquinone and other terpenoid-quinone biosynthesis; Tyrosine metabolism; Phenylalanine metabolism; Benzoate degradation; Tryptophan metabolism; Carbon fixation by Calvin cycle; Folate biosynthesis; Biosynthesis of siderophore group nonribosomal peptides
